One subsystem of The Consensus Genome-Scale Metabolic Model of Yeast (SysBioChalmers/workshops), a genome-scale metabolic model of Saccharomyces cerevisiae S288C: 16 reactions and 15 genes.

1. aspartate kinase, EC 2.7.2.4
   ATP + L-aspartate → 4-phospho-L-aspartate + ADP  (cytoplasm)
   Genes: HOM3
   KEGG R00480; MetaNetX MNXR96085

2. aspartate-semialdehyde dehydrogenase, EC 1.2.1.11
   4-phospho-L-aspartate + H+ + NADPH → L-aspartate 4-semialdehyde + NADP(+) + phosphate  (cytoplasm)
   Genes: HOM2
   KEGG R02291; MetaNetX MNXR96039

3. homoserine dehydrogenase (NADH), EC 1.1.1.3
   H+ + L-aspartate 4-semialdehyde + NADH → L-homoserine + NAD  (cytoplasm)
   Genes: HOM6
   KEGG R01775; MetaNetX MNXR100734

4. homoserine dehydrogenase (NADP), EC 1.1.1.3
   H+ + L-aspartate 4-semialdehyde + NADPH → L-homoserine + NADP(+)  (cytoplasm)
   Genes: HOM6
   KEGG R01775; MetaNetX MNXR100734

5. homocitrate synthase, EC 2.3.3.14
   2-oxoglutarate + acetyl-CoA + H2O → CoA + H+ + homocitrate  (nucleus)
   Genes: LYS21 or LYS20
   KEGG R00271; MetaNetX MNXR106445

6. homocitrate synthase, EC 2.3.3.14
   2-oxoglutarate + acetyl-CoA + H2O → CoA + H+ + homocitrate  (mitochondrion)
   Genes: LYS21 or LYS20
   MetaNetX MNXR106445

7. 2-methylcitrate dehydratase, EC 4.2.1.36
   homocitrate ⇌ but-1-ene-1,2,4-tricarboxylic acid + H2O  (mitochondrion)
   Genes: LYS4
   KEGG R03444; MetaNetX MNXR108174

8. homoacontinate hydratase, EC 4.2.1.36
   but-1-ene-1,2,4-tricarboxylic acid + H2O ⇌ homoisocitrate  (mitochondrion)
   Genes: ACO2 or LYS4
   KEGG R04371; MetaNetX MNXR100552

9. homoisocitrate dehydrogenase, EC 1.1.1.87
   homoisocitrate + NAD → 2-oxoadipic acid + CO2 + H+ + NADH  (mitochondrion)
   Genes: LYS12
   MetaNetX MNXR107239

10. 2-aminoadipate transaminase, EC 2.6.1.39, 2.6.1.57, 2.6.1.7
   2-oxoadipic acid + L-glutamate ⇌ 2-oxoglutarate + L-2-aminoadipate  (cytoplasm)
   Genes: YER152C or ARO8 or BNA3
   KEGG R01939; MetaNetX MNXR95160

11. phenylalanine transaminase, EC 2.6.1.39, 2.6.1.57
   2-oxoglutarate + L-phenylalanine ⇌ keto-phenylpyruvate + L-glutamate  (cytoplasm)
   Genes: ARO8
   KEGG R00694; MetaNetX MNXR102631

12. saccharopine dehydrogenase (NADP, L-glutamate forming), EC 1.5.1.10
   H+ + L-allysine + L-glutamate + NADPH → H2O + L-saccharopine + NADP(+)  (cytoplasm)
   Genes: LYS9
   KEGG R02315; MetaNetX MNXR104236

13. saccharopine dehydrogenase (NAD, L-lysine forming), EC 1.5.1.7
   H2O + L-saccharopine + NAD → 2-oxoglutarate + H+ + L-lysine + NADH  (cytoplasm)
   Genes: LYS1
   KEGG R00715; MetaNetX MNXR104237

14. tryptophan transaminase, EC 2.6.1.39, 2.6.1.57
   2-oxoglutarate + L-tryptophan → indole-3-pyruvate + L-glutamate  (cytoplasm)
   Genes: ARO8
   KEGG R00684; MetaNetX MNXR104947

15. tyrosine transaminase, EC 2.6.1.39, 2.6.1.57
   3-(4-hydroxyphenyl)pyruvate + L-glutamate ⇌ 2-oxoglutarate + L-tyrosine  (cytoplasm)
   Genes: ARO8
   KEGG R00734; MetaNetX MNXR105000

16. L-aminoadipate-semialdehyde dehydrogenase (NADPH), EC 1.2.1.31, 1.2.1.95, 2.7.8.7
   ATP + H+ + L-2-aminoadipate + NADPH → AMP + diphosphate + L-allysine + NADP(+)  (cytoplasm)
   Genes: LYS2 and LYS5
   MetaNetX MNXR95156

Subsystem: Lysine biosynthesis